Pathway: Folate transport and metabolism - Pteropus vampyrus (Indian flying fox)
KEGG pathway pgig04981
Organism: Pteropus vampyrus (Indian flying fox) (Eukaryotes > Animals > Mammals > Chiroptera)
The steps and any description are KEGG's general ones. This genome's genes are matched to them by orthology.
Class: Organismal Systems > Digestive system

[Genes]
* DHFR (120612490): dihydrofolate reductase [K00287; EC 1.5.1.3]
* MTHFD1 (120612739): C-1-tetrahydrofolate synthase, cytoplasmic [K00288; EC 1.5.1.5, 3.5.4.9, 6.3.4.3]
* BHMT (120612469): betaine-homocysteine S-methyltransferase [K00544; EC 2.1.1.5]
* BHMT2 (120612471): homocysteine S-methyltransferase [K00547; EC 2.1.1.10]
* MTR (120592634): 5-methyltetrahydrofolate--homocysteine methyltransferase [K00548; EC 2.1.1.13]
* TYMS (120587998): thymidylate synthase [K00560; EC 2.1.1.45]
* SHMT1 (120589856): glycine hydroxymethyltransferase [K00600; EC 2.1.2.1]
* SHMT2 (120604945): glycine hydroxymethyltransferase [K00600; EC 2.1.2.1]
* FPGS (120601730): folylpolyglutamate synthase [K01930; EC 6.3.2.17]
* MTHFS (120599355): 5-formyltetrahydrofolate cyclo-ligase [K01934; EC 6.3.3.2]
* 120618378: solute carrier organic anion transporter family, member 1B [K05043]
* ABCC1 (120620516): ATP-binding cassette, subfamily C (CFTR/MRP), member 1 [K05665; EC 7.6.2.3]
* ABCC2 (120609214): ATP-binding cassette, subfamily C (CFTR/MRP), member 2 [K05666]
* 120588964: ATP-binding cassette, subfamily C (CFTR/MRP), member 3 [K05667]
* ABCC5 (120592847): ATP-binding cassette, subfamily C (CFTR/MRP), member 5 [K05668]
* ABCC4 (120582346): multidrug resistance-associated protein 4 isoform X1 [K05673]
* 120588304: broad substrate specificity ATP-binding cassette transporter ABCG2-like isoform X1 [K05681]
* 120588305: broad substrate specificity ATP-binding cassette transporter ABCG2 [K05681]
* SLC22A6 (120600715): MFS transporter, OCT family, solute carrier family 22 (organic anion transporter), member 6 [K08203]
* SLC22A8 (120600787): MFS transporter, OCT family, solute carrier family 22 (organic anion transporter), member 8 [K08205]
* 120590300: folate receptor beta [K13649]
* 120590301: folate receptor alpha-like isoform X1 [K13649]
* SLCO2B1 (120590354): solute carrier organic anion transporter family, member 2B [K14352]
* FOLH1B (120590541): putative N-acetylated-alpha-linked acidic dipeptidase isoform X1 [K14592; EC 3.4.17.21]
* SLC19A1 (120616392): solute carrier family 19 (folate transporter), member 1 [K14609]
* SLC46A1 (120620950): MFS transporter, PCFT/HCP family, solute carrier family 46 (folate transporter), member 1 [K14613]
* MTHFR (120585812): methylenetetrahydrofolate reductase (NADPH) [K25004; EC 1.5.1.53]
